Fatty Acid Metabolism in Alloiococcus otitis ATCC 51267
Subsystem of EMBL GEMs Alloiococcus otitis ATCC 51267, a genome-scale metabolic model of Alloiococcus otitis ATCC 51267. It holds 4 reactions.
The model file names no subsystems; reactions are grouped by the subsystem or pathway that their identifiers have in BiGG, VMH, KEGG or MetaCyc, so a group may be only a fragment of its pathway.

1. FAO10
   ATP + 9 CoA + 7 FAD + 8 H2O + 8 NAD+ + Octadecenoate (n-C18:1) => 9 Acetyl-CoA + AMP + 7 FADH2 + 8 H+ + 8 NADH + Diphosphate  (cytosol)

2. Fatty acid synthase  n C161 (FAS161)
   4 H+ + Malonyl-CoA + 3 NADPH + O2 + Tetradecanoate (n-C14:0) => CO2 + CoA + 3 H2O + Hexadecenoate (n-C16:1) + 3 NADP+  (cytosol)

3. FAS200
   3 H+ + Malonyl-CoA + 2 NADPH + Octadecanoate (n-C18:0) => CO2 + CoA + H2O + 2 NADP+ + Arachidic acid  (cytosol)

4. PLCD
   H2O + Phosphatidyl 1D myo inositol => 1,2-Diacyl-sn-glycerol (dihexadecanoyl, n-C16:0) + H+ + 1D-myo-Inositol 1-phosphate  (cytosol)